GDP-L-fucose biosynthesis I (from GDP-D-mannose) in an organism or community that the file does not name
Subsystem of LF82 (PaulineGHG/aucomana), a genome-scale metabolic model of an organism or community that the file does not name. It holds 3 reactions and 3 genes.

1. GDP-mannose 4,6-dehydratase (GDPMANDEHYDRA-RXN)
   GDP-α-D-mannose → GDP-4-dehydro-α-D-rhamnose + H2O  (cytosol)
   Genes: LF82_0900

2. GDP-L-fucose synthetase (FCLEPIM-RXN)
   GDP-4-dehydro-α-D-rhamnose → GDP-4-dehydro-6-deoxy-β-L-galactose  (cytosol)
   Genes: (LF82_0626) or (LF82_0903)

3. GDP-L-fucose synthetase (FCLREDUCT-RXN)
   GDP-4-dehydro-6-deoxy-β-L-galactose + NADPH + H+ → GDP-β-L-fucose + NADP+  (cytosol)
   Genes: (LF82_0626) or (LF82_0903)